Pathway: Bacterial secretion system - Bacillus spizizenii TU-B-10
KEGG pathway bst03070
Organism: Bacillus spizizenii TU-B-10 (Prokaryotes > Bacteria > Bacilli > Bacillus)
Projected from a reference pathway through KEGG orthologs, so not all of it need apply to this organism.
Class: Environmental Information Processing > Membrane transport

Genes
* secDF (GYO_3005): SecDF protein [K12257]
* secE (GYO_0127): preprotein translocase, SecE subunit [K03073]
* secG (GYO_3680): putative protein-export membrane protein SecG [K03075]
* GYO_0162: preprotein translocase, SecY subunit [K03076]
* yajC (GYO_3010): preprotein translocase, YajC subunit [K03210]
* GYO_2634: membrane protein OxaA 2 [K03217]
* GYO_4519: membrane protein oxaA 1 [K03217]
* secA (GYO_3872): Preprotein translocase subunit secA [K03070; EC 7.4.2.8]
* ftsY (GYO_1945): signal recognition particle-docking protein FtsY [K03110]
* ffh (GYO_1948): signal recognition particle protein [K03106; EC 3.6.5.4]
* tatAd (GYO_0464): Sec-independent protein translocase protein TatAd [K03116]
* tatAy (GYO_0862): Sec-independent protein translocase protein TatAy [K03116]
* tatCd (GYO_0465): Sec-independent protein translocase protein TatCd [K03118]
* tatCy (GYO_0863): twin arginine-targeting protein translocase TatCy [K03118]
